Organism: Saccharomyces cerevisiae
Category: Metabolic

## Summary
The biosynthesis of cardiolipin (CL) begins in the endoplasmic reticulum. Glycerone phosphate interacts with an NADPH resulting in the release of NADP and glycerol 3-phosphate. Glycerol 3-phosphate reacts with glycerol-3-phosphate O-acyltransferase resulting in the release of 1-acyl-sn-glycerol 3-phosphate (lysophosphatidic acid or LysoPA). The resulting compound reacts with an acyl-CoA via lysophosphatidate acyltransferase, resulting in the release of a phosphatidic acid (PA or 1,2-diacyl-sn-glycerol 3-phosphate). Phosphatidic acid is transported to the mitochondrial outer membrane. Once in, it gets transported into the mitochondrial inner membrane. The phosphatidic acid reacts with cytidine triphosphate through a phosphatidate cytidyltransferase resulting in the release of a CDP-diacylglycerol (CDP-DG). The resulting compound reacts with a glycerol 3-phosphate through a CDP-diacylglycerol-glycerol-3-phosphate 3-phosphatidyltransferase resulting in the release of cytidine monophosphate and phosphatidylglycerophosphate (PGP). PGP reacts with phosphatidylglycerophosphatase GEP4 resulting in the release of phosphatidylglycerol (PG). PG reacts with a CDP-DG through a cardiolipin synthase resulting in the release of CL and cytidine monophosphate. Cardiolipin remodelling begins with the removal of an acyl chain to form 1-monolysocardiolipin (1-MLCL) via the lipase Cld1p. This is followed by the enzyme Taz1p transferring an acyl chain from a phospholipid (e.g. phosphatidylcholine) to reform cardiolipin.

## Steps
1. Hydrogen Ion + Glycerone phosphate + NADPH => NADP + Glycerol 3-phosphate
2. (2E)-Hexadecenoyl-CoA + Glycerol 3-phosphate => Coenzyme A + 1-palmitoylglycerol 3-phosphate; catalyst: Glycerol-3-phosphate O-acyltransferase (GPT2, SCT1)
3. Palmityl-CoA + 1-palmitoylglycerol 3-phosphate => Coenzyme A + PA(12:0/18:0); catalyst: oleoyl-CoA: lysophosphatidate acyltransferase (LOA1, ALE1, TGL4, SLC1, TGL5)
4. Transport: PA(12:0/18:0) [Endoplasmic Reticulum] => PA(12:0/18:0) [Mitochondrial Outer Membrane]; transporter: ERMES COMPLEX (MMM1, MDM12, MDM10, MDM34)
5. Transport: PA(12:0/18:0) [Mitochondrial Outer Membrane] => PA(12:0/18:0) [Inner Membrane]; transporter: Ups1/Mdm35p heterodimer (UPS1, MDM35)
6. PA(12:0/18:0) + Cytidine triphosphate + Hydrogen Ion => CDP-DG(12:0/18:0) + Pyrophosphate; catalyst: Phosphatidate cytidylyltransferase (CDS1, TAM41); EC 2.7.7.41
7. CDP-DG(12:0/18:0) + Glycerol 3-phosphate => Cytidine monophosphate + Hydrogen Ion + PGP(12:0/18:0); catalyst: CDP-diacylglycerol--glycerol-3-phosphate 3-phosphatidyltransferase (PGS1); EC 2.7.8.5
8. Water + PGP(12:0/18:0) => PG(12:0/18:0) + Phosphate; catalyst: Phosphatidylglycerophosphatase GEP4, mitochondrial (GEP4); EC 3.1.3.27
9. PG(12:0/18:0) + CDP-DG(18:0/22:1(9Z)) => Cytidine monophosphate + CL(12:0/18:0/18:0/22:1(9Z)) + Hydrogen Ion; catalyst: Cardiolipin synthase (CMP-forming) (CRD1); EC 2.7.8.41
10. CL(12:0/18:0/18:0/22:1(9Z)) => CL(12:0/18:0/18:0/22:1(9Z)) (the change is not specified)
11. CL(12:0/18:0/18:0/22:1(9Z)) => 1-MLCL(0:0/12:0/18:0/18:0); catalyst: lipase Cldp1 (CENPK1137D_3078)
12. 1-MLCL(0:0/12:0/18:0/18:0) => 2-MLCL(12:0/18:0/18:0/0:0)
13. 2-MLCL(12:0/18:0/18:0/0:0) => 2-MLCL(12:0/18:0/18:0/0:0) (the change is not specified)
14. 2-MLCL(12:0/18:0/18:0/0:0) => CL(12:0/18:0/18:0/22:1(9Z)); catalyst: transacylase Taz1p (CENPK1137D_1833)

## Proteins
Glycerol-3-phosphate O-acyltransferase 2 (GPT2, P36148); Glycerol-3-phosphate O-acyltransferase 1 (SCT1, P32784); acyl-CoA:lyso-phospholipid acyltransferase (ALE1, Q08548); Probable 1-acyl-sn-glycerol-3-phosphate acyltransferase (SLC1, P33333); Lipase 4 (TGL4, P36165); Lysophosphatidic acid:oleoyl-CoA acyltransferase 1 (LOA1, Q06508); Lipase 5 (TGL5, Q12043); CDP-diacylglycerol--glycerol-3-phosphate 3-phosphatidyltransferase (PGS1, P25578); Phosphatidate cytidylyltransferase, mitochondrial (TAM41, P53230); Phosphatidylglycerophosphatase GEP4, mitochondrial (GEP4, P38812); Protein UPS1, mitochondrial (UPS1, Q05776); Mitochondrial distribution and morphology protein 34 (MDM34, P53083); Phosphatidate cytidylyltransferase (CDS1, P38221); Mitochondrial distribution and morphology protein 35 (MDM35, O60200); Maintenance of mitochondrial morphology protein 1 (MMM1, P41800); Mitochondrial distribution and morphology protein 10 (MDM10, P18409); Mitochondrial distribution and morphology protein 12 (MDM12, Q92328); Cardiolipin synthase (CMP-forming) (CRD1, Q07560); lipase Cldp1 (CENPK1137D_3078, N1P9W4); transacylase Taz1p (CENPK1137D_1833, N1NWI7)

## Metabolites
(2E)-Hexadecenoyl-CoA; 1-MLCL(0:0/12:0/18:0/18:0); 1-palmitoylglycerol 3-phosphate; 2-MLCL(12:0/18:0/18:0/0:0); CDP-DG(12:0/18:0); CDP-DG(18:0/22:1(9Z)); CL(12:0/18:0/18:0/22:1(9Z)); Coenzyme A; Cytidine monophosphate; Cytidine triphosphate; Glycerol 3-phosphate; Glycerone phosphate; Hydrogen Ion; NADP; NADPH; PA(12:0/18:0); PG(12:0/18:0); PGP(12:0/18:0); Palmityl-CoA; Phosphate; Pyrophosphate; Water

Pathway: Cardiolipin Biosynthesis CL(12:0/18:0/18:0/22:1(9Z)) (SMP0007055, PW007913)